One subsystem of phaeogem Thalassiosira pseudonana, a genome-scale metabolic model of Thalassiosira pseudonana: 5 reactions and 17 genes.

1. (Z)-hexadec-11-enoyl-[acyl-carrier protein]:malonyl-[acyl-carrier protein] C-acyltransferase (decarboxylating)
   a palmitoleoyl-[acp] + a malonyl-[acp] + H+ → an (11Z)-3-oxooctadec-11-enoyl-[acp] + CO2 + a soluble [acyl-carrier protein]  (cytosol)
   Genes: (THAPSDRAFT_262879) or (THAPSDRAFT_5021) or (THAPSDRAFT_26136) or (THAPSDRAFT_12152)

2. 3-oxo-cis-vaccenoyl-[acyl-carrier protein] reductase
   an (11Z)-3-oxooctadec-11-enoyl-[acp] + NADPH + H+ → NADP+ + a (3R,11Z)-3-hydroxyoctadec-11-enoyl-[acp]  (cytosol)
   Genes: (THAPSDRAFT_8063) or (THAPSDRAFT_270321 and THAPSDRAFT_3848) or (THAPSDRAFT_32067) or (THAPS_35740) or (THAPSDRAFT_974) or (THAPS_35668) or (THAPS_35390)

3. 3-hydroxy-cis-vaccenoyl-[acyl-carrier protein] dehydratase
   a (3R,11Z)-3-hydroxyoctadec-11-enoyl-[acp] → a (2E,11Z)-octadeca-2,11-dienoyl-[acp] + H2O  (cytosol)
   Genes: THAPSDRAFT_34681

4. RXN-9558
   a (2E,11Z)-octadeca-2,11-dienoyl-[acp] + NADH + H+ → a cis-vaccenoyl-[acp] + NAD+  (cytosol)
   Genes: (THAPSDRAFT_32860) or (THAPSDRAFT_33911) or (THAPSDRAFT_10115)

5. RXN-9555
   a cis-vaccenoyl-[acp] + H2O → cis-vaccenate + a soluble [acyl-carrier protein] + H+  (cytosol)
   Genes: THAPS_18954

Genes: THAPSDRAFT_262879, THAPSDRAFT_5021, THAPSDRAFT_26136, THAPSDRAFT_12152, THAPS_18954, THAPSDRAFT_8063, THAPSDRAFT_270321, THAPSDRAFT_3848, THAPSDRAFT_32067, THAPS_35740, THAPSDRAFT_974, THAPS_35668, THAPS_35390, THAPSDRAFT_34681, THAPSDRAFT_32860, THAPSDRAFT_33911, THAPSDRAFT_10115

Subsystem: cis-vaccenate biosynthesis